Path2Models BMID000000142796: Riboflavin metabolism
Organism: Campylobacter jejuni subsp. jejuni NCTC 11168-BN148
9 reactions and 6 genes.
The model assigns no subsystems; reactions are grouped by the KEGG pathway of their KEGG reaction, so a group may be only a fragment of its pathway. Arrows are two-way because the pipeline did not curate directions.

reaction | equation | compartment | EC | gene rule | PMID
MNXR55426_i: ATP:FMN adenylyltransferase | H(+) + ATP + flavin mononucleotide <-> diphosphate(3-) + FAD | intracellular | 2.7.7.2 | BN148_0589 | -
MNXR2835_i: GTP 7,8-8,9-dihydrolase (diphosphate-forming) | 3 H2O + GTP <-> 2 H(+) + diphosphate(3-) + formate + 2,5-diamino-4-hydroxy-6-(5-phosphonatoribosylamino)pyrimidine(3-) | intracellular | 3.5.4.25 | BN148_0572 or BN148_0996 | -
MNXR1583_i: 2,5-Diamino-6-hydroxy-4-(5-phosphoribosylamino)-pyrimidine 2-aminohydrolase | H(+) + H2O + 2,5-diamino-4-hydroxy-6-(5-phosphonatoribosylamino)pyrimidine(3-) <-> NH4(+) + 5-amino-6-(5-phospho-D-ribosylamino)uracil | intracellular | 3.5.4.26 | BN148_1622 | -
MNXR745_i: 5-amino-6-(5-phosphoribitylamino)uracil:NADP+ 1'-oxidoreductase | H(+) + 5-amino-6-(5-phospho-D-ribosylamino)uracil + NADPH <-> 5-amino-6-(5-phospho-D-ribitylamino)uracil + NADP(+) | intracellular | 1.1.1.193 | BN148_1622 | -
MNXR55201_i: D-ribulose 5-phosphate formate-lyase (L-3,4-dihydroxybutan-2-one 4-phosphate-forming) | H(+) + 1-deoxy-L-glycero-tetrulose 4-phosphate + formate <-> D-ribulose 5-phosphate(2-) | intracellular | 4.1.99.12 | BN148_0572 | -
MNXR55877_i: ATP:riboflavin 5'-phosphotransferase | H(+) + flavin mononucleotide + ADP <-> riboflavin + ATP | intracellular | 2.7.1.26 | BN148_0589 | -
MNXR4584_i: 6,7-Dimethyl-8-(1-D-ribityl)lumazine:6,7-dimethyl-8-(1-D-ribityl)lumazine 2,3-butanediyltransferase | H(+) + riboflavin + 5-amino-6-(D-ribitylamino)uracil <-> H(+) + 2 6,7-dimethyl-8-(1-D-ribityl)lumazine | intracellular | 2.5.1.9 | BN148_1218c | -
MNXR55878_i: 5-amino-6-(D-ribitylamino)uracil butanedionetransferase | H(+) + 6,7-dimethyl-8-(1-D-ribityl)lumazine + 2 H2O + phosphate <-> H(+) + 1-deoxy-L-glycero-tetrulose 4-phosphate + 5-amino-6-(D-ribitylamino)uracil | intracellular | 2.5.1.78, 2.5.1.9 | BN148_0383c | -
MNXR57281_i: CTP:riboflavin 5'-phosphotransferase | H(+) + CDP + flavin mononucleotide <-> riboflavin + CTP(3-) | intracellular | 2.7.1.161 | BN148_0589 | -

Genes: BN148_0572, BN148_0589, BN148_0996, BN148_1622, BN148_0383c, BN148_1218c